One subsystem of AGORA2 Salmonella enterica subsp enterica serovar Enteritidis str CVM 69 4941, a genome-scale metabolic model of Salmonella enterica subsp enterica serovar Enteritidis str CVM 69 4941, version 2.01: 15 reactions and 12 genes.

- L-Aspartate 4-semialdehyde + Pyruvate <=> 4-hydroxy-tetrahydrodipicolinate + H2O + H+ in the cytosol. 4-hydroxy-tetrahydrodipicolinate synthase, encoded by 930768.3.745.peg.
- 4-hydroxy-tetrahydrodipicolinate + H+ + NADH <=> H2O + NAD+ + 2,3,4,5-Tetrahydrodipicolinate in the cytosol. 4-hydroxy-tetrahydrodipicolinate reductase, encoded by 930768.3.1374.peg.
- H2O + Succinyl-CoA + 2,3,4,5-Tetrahydrodipicolinate => CoA + N-Succinyl-2-L-amino-6-oxoheptanedioate in the cytosol. tetrahydrodipicolinate succinylase (EC 2.3.1.117), encoded by 930768.3.1206.peg. MetaNetX MNXR5036.
- 2-Oxoglutarate + N-Succinyl-LL-2,6-diaminoheptanedioate <=> L-glutamate + N-Succinyl-2-L-amino-6-oxoheptanedioate in the cytosol. succinyldiaminopimelate transaminase (EC 2.6.1.17), encoded by 930768.3.2273_8.peg. MetaNetX MNXR32377.
- 5-Aminopentanoate + 2-Oxoglutarate <=> L-glutamate + 5-Oxopentanoate in the cytosol. 5-aminopentanoate:2-oxoglutarate aminotransferase (EC 2.6.1.48), no gene assigned. MetaNetX MNXR30727.
- H2O + NAD+ + 5-Oxopentanoate <=> Glutarate + 2 H+ + NADH in the cytosol. glutarate-semialdehyde:NAD+ oxidoreductase (EC 1.2.1.20), no gene assigned. MetaNetX MNXR4009.
- ATP + CoA + Glutarate => ADP + glutaryl-CoA(5-) + phosphate in the cytosol. glutaryl-CoA synthetase (EC 6.2.1.6), no gene assigned.
- H2O + N6-Acetyl-LL-2,6-diaminoheptanedioate <=> LL-2,6-Diaminoheptanedioate + Acetate in the cytosol. N-acetyl-L,L-diaminopimelate deacetylase (EC 3.5.1.47), encoded by 930768.3.298_17.peg. MetaNetX MNXR6536.
- LL-2,6-Diaminoheptanedioate <=> meso-2,6-Diaminoheptanedioate in the cytosol. diaminopimelate epimerase (EC 5.1.1.7), encoded by SEEE4941_RS25580. MetaNetX MNXR1432.
- meso-2,6-Diaminoheptanedioate + H+ => CO2 + L-lysine in the cytosol. diaminopimelate decarboxylase (EC 4.1.1.20), encoded by 930768.3.2243_21.peg or 930768.3.610_21.peg. MetaNetX MNXR1430.
- L-lysine <=> (3S)-3,6-Diaminohexanoate in the cytosol. Lysine 2,3-aminomutase (EC 5.4.3.2), encoded by SEEE4941_RS26420. MetaNetX MNXR3345.
- H+ + L-lysine => 1,5-Diaminopentane + CO2 in the cytosol. lysine decarboxylase (EC 4.1.1.18), encoded by SEEE4941_RS25115 or SEEE4941_RS29680. MetaNetX MNXR3346.
- 1,5-Diaminopentane + 2-Oxoglutarate => L-glutamate + H2O + H+ + Piperideine in the cytosol. Cadaverine aminotranferase, no gene assigned.
- 2 H2O + NAD+ + Piperideine => 5-Aminopentanoate + H+ + NADH in the cytosol. Piperideine dehydrogenase (EC 1.5.1), no gene assigned.
- H2O + N-Succinyl-LL-2,6-diaminoheptanedioate => LL-2,6-Diaminoheptanedioate + Succinate in the cytosol. succinyl-diaminopimelate desuccinylase (EC 3.5.1.18), encoded by 930768.3.739.peg. MetaNetX MNXR4792.

Genes: 930768.3.1374.peg, 930768.3.745.peg, 930768.3.298_17.peg, 930768.3.2243_21.peg, 930768.3.610_21.peg, SEEE4941_RS25580, SEEE4941_RS26420, SEEE4941_RS25115, SEEE4941_RS29680, 930768.3.739.peg, 930768.3.2273_8.peg, 930768.3.1206.peg

Subsystem: Lysine metabolism